Phenylalanine metabolism in Sphingomonas sp. Leaf17
Subsystem of Sphingomonas_sp__Leaf17_SEED_model (roschlec/phdproject), a genome-scale metabolic model of Sphingomonas sp. Leaf17. It holds 7 reactions and 9 genes.
The model file names no subsystems; reactions are grouped by the subsystem or pathway that their identifiers have in BiGG, VMH, KEGG or MetaCyc, so a group may be only a fragment of its pathway.

1. 2-phenylacetamide amidohydrolase, EC 3.5.1.4
   H2O + H+ + 2-Phenylacetamide <-> NH3 + PACT  (cytosol_0)
   Genes: fig|1735683.4.peg.1071

2. L Phenylalanine tetrahydrobiopterin oxygen oxidoreductase 4 hydroxylating, EC 1.14.16.1
   O2 + L-Phenylalanine + Tetrahydrobiopterin -> H2O + L-Tyrosine + Dihydrobiopterin  (cytosol_0)
   Genes: fig|1735683.4.peg.2618

3. L phenylalanine carboxy lyase phenylethylamine forming, EC 4.1.1.28, 4.1.1.53
   L-Phenylalanine + H+ -> CO2 + Phenethylamine  (cytosol_0)
   Genes: fig|1735683.4.peg.2080

4. (S)-3-hydroxyacyl-CoA:NAD+ oxidoreductase, EC 1.1.1.157, 1.1.1.35
   NAD + 4 H+ + (3S)-3-Hydroxyadipyl-CoA <-> NADH + 3-Oxoadipyl-CoA  (cytosol_0)
   Genes: (fig|1735683.4.peg.1606 and (fig|1735683.4.peg.1485 or fig|1735683.4.peg.1606 or fig|1735683.4.peg.2071)) or (fig|1735683.4.peg.1485 or fig|1735683.4.peg.1606 or fig|1735683.4.peg.2071)

5. 2-oxopent-4-enoate hydratase, EC 4.2.1.80
   H2O + Oxopent-4-enoate -> 4-Hydroxy-2-oxovalerate  (cytosol_0)
   Genes: fig|1735683.4.peg.1595

6. L-Phenylalanine:2-oxoglutarate aminotransferase, EC 2.6.1.1, 2.6.1.5, 2.6.1.57
   2-Oxoglutarate + L-Phenylalanine <-> L-Glutamate + Phenylpyruvate  (cytosol_0)
   Genes: fig|1735683.4.peg.2956 and fig|1735683.4.peg.2956

7. Phenylpyruvate:oxygen oxidoreductase (hydroxylating,decarboxylating), EC 1.13.11.27
   O2 + Phenylpyruvate -> CO2 + 2-Hydroxyphenylacetate  (cytosol_0)
   Genes: fig|1735683.4.peg.502 or fig|1735683.4.peg.502

Genes: fig|1735683.4.peg.1071, fig|1735683.4.peg.502, fig|1735683.4.peg.2618, fig|1735683.4.peg.2080, fig|1735683.4.peg.1606, fig|1735683.4.peg.1485, fig|1735683.4.peg.2071, fig|1735683.4.peg.1595, fig|1735683.4.peg.2956